Ubiquinone and other terpenoid-quinone biosynthesis in an organism or community that the file does not name
Subsystem of bin5.mdl (vicru93/Community-scale-metabolic-modelling-in-AD), a genome-scale metabolic model of an organism or community that the file does not name. It holds 14 reactions and 20 genes.
The model file names no subsystems; reactions are grouped by the subsystem or pathway that their identifiers have in BiGG, VMH, KEGG or MetaCyc, so a group may be only a fragment of its pathway.

1. rxn03397_c0, EC 2.1.1.201
   S-Adenosyl-L-methionine + 2-Octaprenyl-6-methoxy-1,4-benzoquinone → S-Adenosyl-homocysteine + H+ + 2-Octaprenyl-3-methyl-6-methoxy-1,4-benzoquinone  (cytosol)
   Genes: bin5_SPAdes_re-assembly_contigs.fa_assembly.RAST.CDS.2135 and bin5_SPAdes_re-assembly_contigs.fa_assembly.RAST.CDS.2135_mRNA

2. L-Tyrosine:2-oxoglutarate aminotransferase (rxn00527_c0), EC 2.6.1.1, 2.6.1.57, 2.6.1.5, 2.6.1.9
   2-Oxoglutarate + L-Tyrosine ⇌ L-Glutamate + p-hydroxyphenylpyruvate  (cytosol)
   Genes: bin5_SPAdes_re-assembly_contigs.fa_assembly.RAST.CDS.1706_mRNA and bin5_SPAdes_re-assembly_contigs.fa_assembly.RAST.CDS.1948 and bin5_SPAdes_re-assembly_contigs.fa_assembly.RAST.CDS.1706 and bin5_SPAdes_re-assembly_contigs.fa_assembly.RAST.CDS.698 and bin5_SPAdes_re-assembly_contigs.fa_assembly.RAST.CDS.2143 and bin5_SPAdes_re-assembly_contigs.fa_assembly.RAST.CDS.2143_mRNA and bin5_SPAdes_re-assembly_contigs.fa_assembly.RAST.CDS.698_mRNA and bin5_SPAdes_re-assembly_contigs.fa_assembly.RAST.CDS.1948_mRNA

3. 4-Hydroxyphenylpyruvate:oxygen oxidoreductase (hydroxylating,decarboxylating) (rxn01827_c0), EC 1.13.11.27
   O2 + p-hydroxyphenylpyruvate → CO2 + Homogentisate  (cytosol)
   Genes: bin5_SPAdes_re-assembly_contigs.fa_assembly.RAST.CDS.1527_mRNA and bin5_SPAdes_re-assembly_contigs.fa_assembly.RAST.CDS.1527

4. chorismate pyruvate-lyase (4-hydroxybenzoate-forming) (rxn00966_c0), EC 4.1.3.40
   Chorismate → 4-Hydroxybenzoate + Pyruvate  (cytosol)

5. all-trans-octaprenyl-diphosphate:4-hydroxybenzoate 3-octaprenyltransferase (rxn03893_c0), EC 2.5.1.-, 2.5.1.39
   4-Hydroxybenzoate + Farnesylfarnesylgeraniol → 3-Octaprenyl-4-hydroxybenzoate + PPi + H+  (cytosol)

6. 3-octaprenyl-4-hydroxybenzoate carboxy-lyase (rxn03393_c0), EC 4.1.1.-
   H+ + 3-Octaprenyl-4-hydroxybenzoate → CO2 + 2-Octaprenylphenol  (cytosol)

7. Chorismate hydroxymutase (rxn01258_c0), EC 5.4.99.6, 5.4.4.2
   Chorismate → Isochorismate  (cytosol)

8. 2-succinyl-5-enolpyruvyl-6-hydroxy-3-cyclohexene-1-carboxylate synthase (rxn11702_c0), EC 2.2.1.9
   2-Oxoglutarate + H+ + Isochorismate → CO2 + 2-Succinyl-5-enolpyruvyl-6-hydroxy-3-cyclohexene-1-carboxylate  (cytosol)
   Genes: bin5_SPAdes_re-assembly_contigs.fa_assembly.RAST.CDS.2212_mRNA and bin5_SPAdes_re-assembly_contigs.fa_assembly.RAST.CDS.2212

9. 2-succinyl-6-hydroxy-2,4-cyclohexadiene-1-carboxylate synthase (rxn11703_c0), EC 4.2.99.20
   2-Succinyl-5-enolpyruvyl-6-hydroxy-3-cyclohexene-1-carboxylate → Pyruvate + SHCHC  (cytosol)

10. (1R,6R)-6-hydroxy-2-succinylcyclohexa-2,4-diene-1-carboxylate hydrolyase (2-succinylbenzoate-forming) (rxn02832_c0), EC 4.2.1.113
   SHCHC → H2O + Succinylbenzoate  (cytosol)
   Genes: bin5_SPAdes_re-assembly_contigs.fa_assembly.RAST.CDS.219 and bin5_SPAdes_re-assembly_contigs.fa_assembly.RAST.CDS.219_mRNA

11. O-Succinylbenzoate:CoA ligase (AMP-forming) (rxn02831_c0), EC 6.2.1.26
   ATP + CoA + Succinylbenzoate → PPi + AMP + H+ + Succinylbenzoyl-CoA  (cytosol)
   Genes: bin5_SPAdes_re-assembly_contigs.fa_assembly.RAST.CDS.2240_mRNA and bin5_SPAdes_re-assembly_contigs.fa_assembly.RAST.CDS.2240

12. O-Succinylbenzoyl-CoA 1,4-dihydroxy-2-naphthoate-lyase (rxn02898_c0), EC 4.1.3.36
   Succinylbenzoyl-CoA → CoA + 1-4-Dihydroxy-2-naphthoate  (cytosol)
   Genes: bin5_SPAdes_re-assembly_contigs.fa_assembly.RAST.CDS.2213 and bin5_SPAdes_re-assembly_contigs.fa_assembly.RAST.CDS.2213_mRNA

13. 4-(2-carboxyphenyl)-4-oxobutanoyl-CoA dehydratase (cyclizing) (rxn05024_c0), EC 4.1.3.36
   H+ + Succinylbenzoyl-CoA → H2O + 1,4-Dihydroxy-2-naphthoyl-CoA  (cytosol)
   Genes: bin5_SPAdes_re-assembly_contigs.fa_assembly.RAST.CDS.2213 and bin5_SPAdes_re-assembly_contigs.fa_assembly.RAST.CDS.2213_mRNA

14. S-adenosyl-L-methionine:3-(all-trans-octaprenyl)benzene-1,2-diol 2-O-methyltransferase (rxn03395_c0), EC 2.1.1.222
   S-Adenosyl-L-methionine + 2-Octaprenyl-6-hydroxyphenol → S-Adenosyl-homocysteine + H+ + 2-Octaprenyl-6-methoxyphenol  (cytosol)

Genes: bin5_SPAdes_re-assembly_contigs.fa_assembly.RAST.CDS.2213, bin5_SPAdes_re-assembly_contigs.fa_assembly.RAST.CDS.2213_mRNA, bin5_SPAdes_re-assembly_contigs.fa_assembly.RAST.CDS.2135, bin5_SPAdes_re-assembly_contigs.fa_assembly.RAST.CDS.2135_mRNA, bin5_SPAdes_re-assembly_contigs.fa_assembly.RAST.CDS.1706_mRNA, bin5_SPAdes_re-assembly_contigs.fa_assembly.RAST.CDS.1948, bin5_SPAdes_re-assembly_contigs.fa_assembly.RAST.CDS.1706, bin5_SPAdes_re-assembly_contigs.fa_assembly.RAST.CDS.698, bin5_SPAdes_re-assembly_contigs.fa_assembly.RAST.CDS.2143, bin5_SPAdes_re-assembly_contigs.fa_assembly.RAST.CDS.2143_mRNA, bin5_SPAdes_re-assembly_contigs.fa_assembly.RAST.CDS.698_mRNA, bin5_SPAdes_re-assembly_contigs.fa_assembly.RAST.CDS.1948_mRNA, bin5_SPAdes_re-assembly_contigs.fa_assembly.RAST.CDS.1527_mRNA, bin5_SPAdes_re-assembly_contigs.fa_assembly.RAST.CDS.1527, bin5_SPAdes_re-assembly_contigs.fa_assembly.RAST.CDS.2212_mRNA, bin5_SPAdes_re-assembly_contigs.fa_assembly.RAST.CDS.2212, bin5_SPAdes_re-assembly_contigs.fa_assembly.RAST.CDS.2240_mRNA, bin5_SPAdes_re-assembly_contigs.fa_assembly.RAST.CDS.2240, bin5_SPAdes_re-assembly_contigs.fa_assembly.RAST.CDS.219, bin5_SPAdes_re-assembly_contigs.fa_assembly.RAST.CDS.219_mRNA